Retinol metabolism in Oligotropha carboxidovorans (strain ATCC 49405 / DSM 1227 / OM5)
Subsystem of Path2Models BMID000000142708, a genome-scale metabolic model of Oligotropha carboxidovorans (strain ATCC 49405 / DSM 1227 / OM5). It holds 2 reactions and 3 genes.
The model assigns no subsystems; reactions are grouped by the KEGG pathway of their KEGG reaction, so a group may be only a fragment of its pathway. Arrows are two-way because the pipeline did not curate directions.

1. retinol:NAD+ oxidoreductase (MNXR4592_i), EC 1.1.1.1, 1.1.1.105
   H(+) + NADH(2-) + retinal <-> all-trans-retinol + NAD(+)  (intracellular)
   Genes: OCA5_c12230 or OCA5_c12500 or OCA5_c22750
   KEGG R02124

2. retinol: NADP+ oxidoreductase (MNXR4593_i), EC 1.1.1.-, 1.1.1.105, 1.1.1.300
   H(+) + retinal + NADPH <-> all-trans-retinol + NADP(+)  (intracellular)
   Genes: OCA5_c12230 or OCA5_c12500 or OCA5_c22750
   KEGG R08379